Glycolysis/gluconeogenesis in Bifidobacterium animalis lactis Bi-07
Subsystem of AGORA 1.03 Bifidobacterium animalis lactis Bi-07, a genome-scale metabolic model of Bifidobacterium animalis lactis Bi-07. It holds 17 reactions and 17 genes.

- ethanol + Nicotinamide adenine dinucleotide <-> acetaldehyde + proton + Nicotinamide adenine dinucleotide - reduced in the cytosol. alcohol dehydrogenase (ethanol) (EC 1.1.1.1, 1.1.1.71), encoded by 742729.5.peg.122 or 742729.5.peg.391.
- D-Glycerate 2-phosphate <-> Water + Phosphoenolpyruvate in the cytosol. Enolase (EC 4.2.1.11), encoded by 742729.5.peg.1021.
- ADP + proton + Phosphoenolpyruvate -> ATP + pyruvate in the cytosol. Pyruvate Kinase (EC 2.7.1.40), encoded by 742729.5.peg.987.
- (S)-lactate + Nicotinamide adenine dinucleotide <-> proton + Nicotinamide adenine dinucleotide - reduced + pyruvate in the cytosol. L-Lactate Dehydrogenase (EC 1.1.1.27), encoded by 742729.5.peg.331 or 742729.5.peg.1222.
- ATP + D-Glucose 1-phosphate + proton -> ADP alpha-D-glucoside(2-) + Diphosphate in the cytosol. glucose-1-phosphate adenylyltransferase (EC 2.7.7.27), encoded by 742729.5.peg.917.
- D-glucose + triphosphate(5-) -> D-Glucose 6-phosphate + proton + Diphosphate in the cytosol. Polyphosphate glucokinase (EC 2.7.1.63), encoded by 742729.5.peg.706.
- D-Glucose 6-phosphate <-> beta-D-glucose 6-phosphate in the cytosol. alpha-D-Glucose 6-phosphate ketol-isomerase (EC 5.1.3.15, 5.3.1.9), encoded by 742729.5.peg.300.
- beta-D-glucose 6-phosphate <-> D-Fructose 6-phosphate in the cytosol. beta-D-Glucose 6-phosphate ketol-isomerase (EC 5.3.1.9), encoded by 742729.5.peg.300.
- ATP + D-Fructose 6-phosphate -> ADP + D-Fructose 1,6-bisphosphate + proton in the cytosol. Phosphofructokinase (EC 2.7.1.11), no gene assigned.
- D-Fructose 1,6-bisphosphate <-> Dihydroxyacetone phosphate + Glyceraldehyde 3-phosphate in the cytosol. Fructose-Bisphosphate Aldolase (EC 4.1.2.13), encoded by 742729.5.peg.126.
- Dihydroxyacetone phosphate <-> Glyceraldehyde 3-phosphate in the cytosol. Triose-Phosphate Isomerase (EC 5.3.1.1), encoded by 742729.5.peg.852.
- Glyceraldehyde 3-phosphate + Nicotinamide adenine dinucleotide + hydrogenphosphate <-> 3-Phospho-D-glyceroyl phosphate + proton + Nicotinamide adenine dinucleotide - reduced in the cytosol. Glyceraldehyde-3-Phosphate Dehydrogenase (EC 1.2.1.12, 1.2.1.59), encoded by 742729.5.peg.1167.
- 3-Phospho-D-glycerate + ATP <-> 3-Phospho-D-glyceroyl phosphate + ADP in the cytosol. Phosphoglycerate Kinase (EC 2.7.2.3), encoded by 742729.5.peg.853.
- D-Glucose 6-phosphate <-> D-Fructose 6-phosphate in the cytosol. Glucose-6-Phosphate Isomerase (EC 5.3.1.9), encoded by 742729.5.peg.300.
- D-Glucose 1-phosphate <-> D-Glucose 6-phosphate in the cytosol. Phosphoglucomutase (EC 5.4.2.2, 5.4.2.5, 5.4.2.8), encoded by 742729.5.peg.436 or 742729.5.peg.1004.
- ATP + D-glucose -> ADP + D-Glucose 6-phosphate + proton in the cytosol. Hexokinase (D-Glucose:ATP) (EC 2.7.1.1, 2.7.1.2), no gene assigned.
- D-Glycerate 2-phosphate <-> 3-Phospho-D-glycerate in the cytosol. Phosphoglycerate Mutase (EC 5.4.2.1, 5.4.2.11, 5.4.2.12), encoded by 742729.5.peg.456 or 742729.5.peg.759.